Pathway: Glycolysis / Gluconeogenesis - Bacillus sp. 1NLA3E
KEGG pathway baci00010
Organism: Bacillus sp. 1NLA3E (Prokaryotes > Bacteria > Bacilli > Bacillus)
Derived from the reference map by orthology, which does not show that the pathway is active here.
Class: Metabolism > Carbohydrate metabolism

Glycolysis is the process of converting glucose into pyruvate and generating small amounts of ATP (energy) and NADH (reducing power). It is a central pathway that produces important precursor metabolites: six-carbon compounds of glucose-6P and fructose-6P and three-carbon compounds of glycerone-P, glyceraldehyde-3P, glycerate-3P, phosphoenolpyruvate, and pyruvate. Acetyl-CoA, another important precursor metabolite, is produced by oxidative decarboxylation of pyruvate. When the enzyme genes of this pathway are examined in completely sequenced genomes, the reaction steps of three-carbon compounds from glycerone-P to pyruvate form a conserved core module, which is found in almost all organisms and which sometimes contains operon structures in bacterial genomes. Gluconeogenesis is a synthesis pathway of glucose from noncarbohydrate precursors. It is essentially a reversal of glycolysis with minor variations of alternative paths.

Glycolysis (Embden-Meyerhof pathway), glucose => pyruvate (module M00001, complete in this genome)
Step 1: alpha-D-Glucose => alpha-D-Glucose 6-phosphate. ATP + alpha-D-Glucose <=> ADP + alpha-D-Glucose 6-phosphate (R01786, EC 2.7.1.2). Catalysed by glucokinase: B1NLA3E_15835.
Step 2: alpha-D-Glucose 6-phosphate <=> D-Fructose 6-phosphate (R13199, EC 5.3.1.9). Catalysed by glucose-6-phosphate isomerase: pgi (B1NLA3E_18500).
Step 3: D-Fructose 6-phosphate => D-Fructose 1,6-bisphosphate. ATP + D-Fructose 6-phosphate <=> ADP + D-Fructose 1,6-bisphosphate (R00756, EC 2.7.1.11). Catalysed by 6-phosphofructokinase 1: B1NLA3E_01405, B1NLA3E_07295, B1NLA3E_17180, B1NLA3E_18415, B1NLA3E_21425.
Step 4: D-Fructose 1,6-bisphosphate <=> Glycerone phosphate + D-Glyceraldehyde 3-phosphate (R01068, EC 4.1.2.13). Catalysed by fructose-bisphosphate aldolase, class II: B1NLA3E_21405, B1NLA3E_21610.
Step 5: Glycerone phosphate <=> D-Glyceraldehyde 3-phosphate. D-Glyceraldehyde 3-phosphate <=> Glycerone phosphate (R01015, EC 5.3.1.1). Catalysed by triosephosphate isomerase (TIM): tpiA (B1NLA3E_19265).
Step 6: D-Glyceraldehyde 3-phosphate <=> 3-Phospho-D-glyceroyl phosphate. D-Glyceraldehyde 3-phosphate + Orthophosphate + NAD+ <=> 3-Phospho-D-glyceroyl phosphate + NADH + H+ (R01061, EC 1.2.1.12, 1.2.1.59). Catalysed by glyceraldehyde 3-phosphate dehydrogenase (phosphorylating): B1NLA3E_19275; glyceraldehyde-3-phosphate dehydrogenase (NAD(P)+) (phosphorylating): B1NLA3E_17110. Alternatively: D-Glyceraldehyde 3-phosphate + Orthophosphate + NADP+ <=> 3-Phospho-D-glyceroyl phosphate + NADPH + H+ (R01063, EC 1.2.1.59). Catalysed by glyceraldehyde-3-phosphate dehydrogenase (NAD(P)+) (phosphorylating): B1NLA3E_17110.
Step 7: 3-Phospho-D-glyceroyl phosphate <=> 3-Phospho-D-glycerate. ATP + 3-Phospho-D-glycerate <=> ADP + 3-Phospho-D-glyceroyl phosphate (R01512, EC 2.7.2.3). Catalysed by phosphoglycerate kinase: pgk (B1NLA3E_19270).
Step 8: 3-Phospho-D-glycerate <=> 2-Phospho-D-glycerate. 2-Phospho-D-glycerate <=> 3-Phospho-D-glycerate (R01518, EC 5.4.2.12). Catalysed by 2,3-bisphosphoglycerate-independent phosphoglycerate mutase: B1NLA3E_19260.
Step 9: 2-Phospho-D-glycerate <=> Phosphoenolpyruvate. 2-Phospho-D-glycerate <=> Phosphoenolpyruvate + H2O (R00658, EC 4.2.1.11). Catalysed by enolase 1/2/3: eno (B1NLA3E_19255).
Step 10: Phosphoenolpyruvate => Pyruvate. ATP + Pyruvate <=> ADP + Phosphoenolpyruvate (R00200, EC 2.7.1.40). Catalysed by pyruvate kinase: B1NLA3E_03470, B1NLA3E_17175.

Pyruvate oxidation, pyruvate => acetyl-CoA (module M00307, complete in this genome)
Step 1: Pyruvate + Thiamin diphosphate => 2-(alpha-Hydroxyethyl)thiamine diphosphate. Pyruvate + Thiamin diphosphate <=> 2-(alpha-Hydroxyethyl)thiamine diphosphate + CO2 (R00014, EC 1.2.4.1). Catalysed by pyruvate dehydrogenase E1 component subunit alpha: B1NLA3E_05725; pyruvate dehydrogenase E1 component subunit beta: B1NLA3E_05730.
Step 2: 2-(alpha-Hydroxyethyl)thiamine diphosphate + Enzyme N6-(lipoyl)lysine <=> [Dihydrolipoyllysine-residue acetyltransferase] S-acetyldihydrolipoyllysine + Thiamin diphosphate (R03270, EC 1.2.4.1). Catalysed by pyruvate dehydrogenase E1 component subunit alpha: B1NLA3E_05725; pyruvate dehydrogenase E1 component subunit beta: B1NLA3E_05730.
Step 3: [Dihydrolipoyllysine-residue acetyltransferase] S-acetyldihydrolipoyllysine <=> Acetyl-CoA + Enzyme N6-(dihydrolipoyl)lysine. Acetyl-CoA + Enzyme N6-(dihydrolipoyl)lysine <=> CoA + [Dihydrolipoyllysine-residue acetyltransferase] S-acetyldihydrolipoyllysine (R02569, EC 2.3.1.12). Catalysed by pyruvate dehydrogenase E2 component (dihydrolipoyllysine-residue acetyltransferase): B1NLA3E_05735, B1NLA3E_12375.
  Alternative to steps 1-3: Pyruvate => Acetyl-CoA. Pyruvate + CoA + NAD+ <=> Acetyl-CoA + CO2 + NADH + H+ (R00209, EC 1.2.1.104). Catalysed by pyruvate dehydrogenase E1 component subunit alpha: B1NLA3E_05725; pyruvate dehydrogenase E1 component subunit beta: B1NLA3E_05730; dihydrolipoyl dehydrogenase: B1NLA3E_05740, acoL (B1NLA3E_12370), B1NLA3E_15380; pyruvate dehydrogenase E2 component (dihydrolipoyllysine-residue acetyltransferase): B1NLA3E_05735, B1NLA3E_12375. Alternatively: 2 Reduced ferredoxin + Acetyl-CoA + CO2 + 2 H+ <=> 2 Oxidized ferredoxin + Pyruvate + CoA (R01196, EC 1.2.7.1, 1.2.7.11). Catalysed by pyruvate ferredoxin oxidoreductase alpha subunit: B1NLA3E_05260; pyruvate ferredoxin oxidoreductase gamma subunit: B1NLA3E_05255; 2-oxoglutarate/2-oxoacid ferredoxin oxidoreductase subunit alpha: B1NLA3E_06820; 2-oxoglutarate/2-oxoacid ferredoxin oxidoreductase subunit beta: B1NLA3E_06825.
Step 4: Enzyme N6-(dihydrolipoyl)lysine <=> Enzyme N6-(lipoyl)lysine. Enzyme N6-(dihydrolipoyl)lysine + NAD+ <=> Enzyme N6-(lipoyl)lysine + NADH + H+ (R07618, EC 1.8.1.4). Catalysed by dihydrolipoyl dehydrogenase: B1NLA3E_05740, acoL, B1NLA3E_15380.

Further reactions
  D-Fructose 1,6-bisphosphate => D-Fructose 6-phosphate. D-Fructose 1,6-bisphosphate + H2O <=> D-Fructose 6-phosphate + Orthophosphate (R00762, EC 3.1.3.11). Catalysed by fructose-1,6-bisphosphatase II: glpX (B1NLA3E_21595).
  beta-D-Glucose => beta-D-Glucose 6-phosphate. ATP + beta-D-Glucose <=> ADP + beta-D-Glucose 6-phosphate (R01600, EC 2.7.1.2). Catalysed by glucokinase: B1NLA3E_15835.
  alpha-D-Glucose 6-phosphate <=> beta-D-Glucose 6-phosphate (R02739, EC 5.3.1.9). Catalysed by glucose-6-phosphate isomerase: pgi.
  alpha-D-Glucose 6-phosphate <=> beta-D-Fructose 6-phosphate (R02740, EC 5.3.1.9). Catalysed by glucose-6-phosphate isomerase: pgi.
  Pyruvate <=> Phosphoenolpyruvate. ATP + Pyruvate + Orthophosphate <=> AMP + Phosphoenolpyruvate + Diphosphate (R00206, EC 2.7.9.1). Catalysed by pyruvate, orthophosphate dikinase: B1NLA3E_12390.
  (S)-Lactate <=> Pyruvate. (S)-Lactate + NAD+ <=> Pyruvate + NADH + H+ (R00703, EC 1.1.1.27). Catalysed by L-lactate dehydrogenase: B1NLA3E_01485, B1NLA3E_15870.
  Ethanol <=> Acetaldehyde. Ethanol + NADP+ <=> Acetaldehyde + NADPH + H+ (R00746, EC 1.1.1.2). Catalysed by alcohol dehydrogenase (NADP+): B1NLA3E_13305.
  Ethanol <=> Acetaldehyde. Ethanol + NAD+ <=> Acetaldehyde + NADH + H+ (R00754, EC 1.1.1.1). Catalysed by acetaldehyde dehydrogenase / alcohol dehydrogenase: B1NLA3E_07135, B1NLA3E_09900; alcohol dehydrogenase, propanol-preferring: B1NLA3E_10160.

Compounds on the reference map, across all species
Pyruvate; Acetyl-CoA; D-Glucose; Acetate; Oxaloacetate; Thiamin diphosphate; Phosphoenolpyruvate; Acetaldehyde; D-Fructose 6-phosphate; D-Glucose 1-phosphate; Glycerone phosphate; D-Glyceraldehyde 3-phosphate; (S)-Lactate; 3-Phospho-D-glycerate; beta-D-Glucose; 3-Phospho-D-glyceroyl phosphate; alpha-D-Glucose; D-Fructose 1,6-bisphosphate; Ethanol; 2-Phospho-D-glycerate; alpha-D-Glucose 6-phosphate; 2,3-Bisphospho-D-glycerate; beta-D-Glucose 6-phosphate; Salicin; 2-(alpha-Hydroxyethyl)thiamine diphosphate; Arbutin; Arbutin 6-phosphate; Salicin 6-phosphate; Enzyme N6-(lipoyl)lysine; Enzyme N6-(dihydrolipoyl)lysine; [Dihydrolipoyllysine-residue acetyltransferase] S-acetyldihydrolipoyllysine

Modules complete in this genome
  Glycolysis, core module involving three-carbon compounds (M00002)
  Gluconeogenesis, oxaloacetate => fructose-6P (M00003)
  Glycolysis (Embden-Meyerhof pathway), glucose => pyruvate (M00001)
  Pyruvate oxidation, pyruvate => acetyl-CoA (M00307)

Related pathways
  Citrate cycle (TCA cycle); Pentose phosphate pathway; Starch and sucrose metabolism; Pyruvate metabolism; Propanoate metabolism; Carbon fixation by Calvin cycle
